AGORA2 Campylobacter jejuni subsp jejuni 1997 7: Valine, leucine, and isoleucine metabolism
Organism: Campylobacter jejuni subsp jejuni 1997 7
23 reactions and 15 genes.

- (R)-2,3-Dihydroxy-3-methylbutanoate → 3-methyl-2-oxobutanoate + H2O in the cytosol. dihydroxy-acid dehydratase (2,3-dihydroxy-3-methylbutanoate) (EC 4.2.1.9), encoded by 889223.3.1510.peg. MetaNetX MNXR68691.
- 3-Carboxy-3-hydroxy-4-methylpentanoate + CoA + H+ ⇌ 3-methyl-2-oxobutanoate + Acetyl-CoA + H2O in the cytosol. 3-methyl-2-oxobutanoate synthase (EC 2.3.3.13, 4.1.3.12), encoded by 889223.3.420.peg. MetaNetX MNXR3135.
- 2-Oxoglutarate + L-valine ⇌ 3-methyl-2-oxobutanoate + L-glutamate in the cytosol. Valine Transaminase (EC 2.6.1.42, 2.6.1.6), encoded by 889223.3.1353_18.peg. KEGG R01214; MetaNetX MNXR96230.
- 2-Oxoglutarate + L-isoleucine ⇌ 3-methyl-2-oxopentanoate + L-glutamate in the cytosol. Isoleucine Transaminase (EC 2.6.1.42), encoded by 889223.3.1353_18.peg. Rhea 24804; KEGG R02199; MetaNetX MNXR96228.
- 3-methyl-2-oxopentanoate + CoA + NAD+ → 2-methylbutanoyl-CoA(4-) + CO2 + NADH in the cytosol. 2-oxoisovalerate dehydrogenase (acylating; 3-methyl-2-oxopentanoate) (EC 1.2.1.25), no gene assigned. MetaNetX MNXR79602.
- 2-Oxoglutarate + L-leucine ⇌ 4-methyl-2-oxopentanoate + L-glutamate in the cytosol. Leucine Transaminase (EC 2.6.1.42, 2.6.1.6, 2.6.1.67), encoded by 889223.3.1353_18.peg. Rhea 18324; KEGG R01090; MetaNetX MNXR96229.
- 4-methyl-2-oxopentanoate + CoA + NAD+ ⇌ CO2 + Isovaleryl-CoA + NADH in the cytosol. 2-oxoisovalerate dehydrogenase (acylating; 4-methyl-2-oxopentaoate) (EC 1.2.1.25), no gene assigned. MetaNetX MNXR3955.
- D-erythro-3-Methylmalate + NAD+ → 2-Oxobutanoate + CO2 + NADH in the cytosol. (2R,3S)-3-methylmalate:NAD+ oxidoreductase, encoded by 889223.3.421.peg.
- 2-Oxobutanoate + Hydroxy ethyl Thiamin diphosphate ⇌ (S)-2-Aceto-2-hydroxybutanoate + Thiamine diphosphate in the cytosol. (S)-2-Aceto-2-hydroxybutanoate pyruvate-lyase (carboxylating) (EC 2.2.1.6), encoded by 889223.3.1036_6.peg or 889223.3.1037_7.peg. MetaNetX MNXR79679.
- (S)-2-Aceto-2-hydroxybutanoate ⇌ (R)-3-Hydroxy-3-methyl-2-oxopentanoate in the cytosol. (S)-2-Aceto-2-hydroxybutanoate isomerase (EC 1.1.1.86, 5.4.99.3), encoded by (WP_002858483.1 or CJE21_RS02400) or (WP_002858483.1 or CJE21_RS02400). MetaNetX MNXR76597.
- (R)-2,3-Dihydroxy-3-methylpentanoate + NADP+ ⇌ (R)-3-Hydroxy-3-methyl-2-oxopentanoate + H+ + NADPH in the cytosol. (R)-2,3-Dihydroxy-3-methylpentanoate:NADP+ oxidoreductase (EC 1.1.1.86), encoded by (WP_002858483.1 or CJE21_RS02400) or (WP_002858483.1 or CJE21_RS02400). MetaNetX MNXR83171.
- (S)-2-Aceto-2-hydroxybutanoate + H+ + NADPH ⇌ (R)-2,3-Dihydroxy-3-methylpentanoate + NADP+ in the cytosol. ketol-acid reductoisomerase (2-Acetolactate) (EC 1.1.1.86), encoded by 889223.3.1181.peg.
- (R)-2,3-Dihydroxy-3-methylpentanoate → 3-methyl-2-oxopentanoate + H2O in the cytosol. Dihydroxy-acid dehydratase (2,3-dihydroxy-3-methylpentanoate) (EC 4.2.1.9), encoded by 889223.3.1510.peg. MetaNetX MNXR79704.
- H+ + Pyruvate + Thiamine diphosphate → CO2 + Hydroxy ethyl Thiamin diphosphate in the cytosol. pyruvatethiamin diphosphate acetaldehydetransferase (EC 2.2.1.6), encoded by ((WP_002852211.1 or CJE21_RS03120) and CJE21_RS03125) or WP_002852093.1. MetaNetX MNXR73600.
- (S)-2-Acetolactate + Thiamine diphosphate ⇌ Hydroxy ethyl Thiamin diphosphate + Pyruvate in the cytosol. 2-Acetolactate pyruvate-lyase (carboxylating) (EC 2.2.1.6), encoded by 889223.3.1036_6.peg or 889223.3.1037_7.peg. MetaNetX MNXR70454.
- H+ + 2 Pyruvate → (S)-2-Acetolactate + CO2 in the cytosol. acetolactate synthase (EC 2.2.1.6), encoded by WP_002852093.1. MetaNetX MNXR68259.
- (S)-2-Acetolactate ⇌ 2-Oxo-3-hydroxyisovalerate in the cytosol. (S)-2-Acetolactate isomerase (EC 5.4.99.3, 1.1.1.86), encoded by 889223.3.1181.peg. MetaNetX MNXR74397.
- (R)-2,3-Dihydroxy-3-methylbutanoate + NADP+ ⇌ 2-Oxo-3-hydroxyisovalerate + H+ + NADPH in the cytosol. ketol-acid reductoisomerase (2,3-dihydroxy-3-methylbutanoate) (EC 1.1.1.86), encoded by 889223.3.1181.peg. MetaNetX MNXR74267.
- (R)-2,3-Dihydroxy-3-methylbutanoate + NADP+ ⇌ (S)-2-Acetolactate + H+ + NADPH in the cytosol. ketol-acid reductoisomerase (2,3-dihydroxy-3-methylbutanoate) (EC 1.1.1.86), encoded by 889223.3.1181.peg. MetaNetX MNXR69294.
- 3-Carboxy-2-hydroxy-4-methylpentanoate + NAD+ ⇌ 3-Carboxy-4-methyl-2-oxopentanoate + H+ + NADH in the cytosol. 3-isopropylmalate dehydrogenase (EC 1.1.1.85), encoded by 889223.3.421.peg. MetaNetX MNXR3132.
- 3-Carboxy-4-methyl-2-oxopentanoate + H+ → 4-methyl-2-oxopentanoate + CO2 in the cytosol. 2-Oxo-4-methyl-3-carboxypentanoate decarboxylation (EC 1.1.1.85), no gene assigned. MetaNetX MNXR3962.
- 3-Carboxy-2-hydroxy-4-methylpentanoate ⇌ 2-Isopropylmaleate + H2O in the cytosol. 3-isopropylmalate dehydratase (EC 4.2.1.33), encoded by 889223.3.422_15.peg or 889223.3.423_16.peg. MetaNetX MNXR3134.
- 2-Isopropylmaleate + H2O ⇌ 3-Carboxy-3-hydroxy-4-methylpentanoate in the cytosol. 2-isopropylmalate hydratase (EC 4.2.1.33), encoded by 889223.3.422_15.peg or 889223.3.423_16.peg. MetaNetX MNXR3133.